Organism: Homo sapiens
Category: Metabolic

Steps:
1. NADH + Dihydroxyacetone phosphate + Hydrogen Ion => NAD + Glycerol 3-phosphate; catalysed by Glycerol-3-phosphate dehydrogenase [NAD(+)], cytoplasmic (GPD1)
2. Anteisopentacosanoyl-CoA + Glycerol 3-phosphate => Coenzyme A + LPA(a-25:0/0:0); catalysed by Glycerol-3-phosphate acyltransferase 1, mitochondrial (GPAM)
3. LPA(a-25:0/0:0) + Tridecanoyl-CoA => Coenzyme A + PA(a-25:0/13:0); catalysed by 1-acyl-sn-glycerol-3-phosphate acyltransferase alpha (AGPAT1)
4. PA(a-25:0/13:0) + Water => DG(a-25:0/13:0/0:0) + Phosphate; catalysed by Phosphatidate phosphatase LPIN1 (LPIN1)
5. Isoheptadecanoyl-CoA + DG(a-25:0/13:0/0:0) => Coenzyme A + TG(a-25:0/13:0/i-17:0); catalysed by Diacylglycerol O-acyltransferase 1 (DGAT1)

Linked pathways:
Glycolysis via Dihydroxyacetone phosphate

Proteins:
Glycerol-3-phosphate acyltransferase 1, mitochondrial (GPAM, Q9HCL2); Glycerol-3-phosphate dehydrogenase [NAD(+)], cytoplasmic (GPD1, P21695); 1-acyl-sn-glycerol-3-phosphate acyltransferase alpha (AGPAT1, Q99943); Diacylglycerol O-acyltransferase 1 (DGAT1, O75907); Phosphatidate phosphatase LPIN1 (LPIN1, Q14693)

Metabolites:
Anteisopentacosanoyl-CoA; Coenzyme A; DG(a-25:0/13:0/0:0); Dihydroxyacetone phosphate; Glycerol 3-phosphate; Hydrogen Ion; Isoheptadecanoyl-CoA; LPA(a-25:0/0:0); NAD; NADH; PA(a-25:0/13:0); Phosphate; TG(a-25:0/13:0/i-17:0); Tridecanoyl-CoA; Water

Summary:
A triglyceride (TG, triacylglycerol, TAG, or triacylglyceride) is an ester derived from glycerol and three fatty acids. Triglycerides are the main constituents of body fat in humans and other animals, as well as vegetable fat. They are also present in the blood to enable the bidirectional transference of adipose fat and blood glucose from the liver, and are a major component of human skin oils. (Wikipedia) De novo biosynthesis of triglycerides is also known as the phosphatidic acid pathway, and it is mainly associated with the liver and adipose tissue. All membrane-localized enzymes are coloured dark green in the image. First, dihydroxyacetone phosphate (or glycerone phosphate) from glycolysis is used by the cytosolic enzyme glycerol-3-phosphate dehydrogenase [NAD(+)] to synthesize sn-glycerol 3-phosphate. Second, the mitochondrial outer membrane enzyme glycerol-3-phosphate acyltransferase esterifies an acyl-group to the sn-1 position of sn-glycerol 3-phosphate to form 1-acyl-sn-glycerol 3-phosphate (lysophosphatidic acid or LPA). The next three steps are localized to the endoplasmic reticulum membrane. The enzyme 1-acyl-sn-glycerol-3-phosphate acyltransferase converts LPA into phosphatidic acid (1,2-diacyl-sn-glycerol 3-phosphate) by esterifying an acyl-group to the sn-2 position of the glycerol backbone. Next, magnesium-dependent phosphatidate phosphatase catalyzes the conversion of phosphatidic acid into diacylglycerol. Last, the enzyme diacylglycerol O-acyltransferase synthesizes triacylglycerol from diacylglycerol and a fatty acyl-CoA.

References:
PMID 18238778, PMID 21873652, PMID 16214399, PMID 8944226, PMID 24549054, PMID 7772607, PMID 14702039, PMID 17974005

Pathway: De Novo Triacylglycerol Biosynthesis TG(a-25:0/13:0/i-17:0) (SMP0038815, PW039719)